Glutamate metabolism in Carnobacterium maltaricum DSM 20722
Subsystem of AGORA2 Carnobacterium maltaricum DSM 20722, a genome-scale metabolic model of Carnobacterium maltaricum DSM 20722, version 2.01. It holds 6 reactions and 8 genes.
Reactions are grouped by the subsystem they have in other AGORA2 strains.

- 2-Oxoglutarate + D-alanine <-> D-Glutamate + Pyruvate in the cytoplasm. D-alanine transaminase (EC 2.6.1.21), encoded by IV75_RS14150.
- D-Glutamate <-> L-glutamate in the cytoplasm. glutamate racemase (EC 5.1.1.3), encoded by IV75_RS10165.
- ATP + L-glutamate + Ammonium -> ADP + L-glutamine + H+ + phosphate in the cytoplasm. Glutamine Synthetase (EC 6.3.1.2), encoded by IV75_RS09530.
- 2 L-glutamate + NADP+ <-> 2-Oxoglutarate + L-glutamine + H+ + NADPH in the cytoplasm. L-Glutamate:NADP+ oxidoreductase (transaminating) (EC 1.4.1.13), encoded by unknown gene and IV75_RS08250.
- L-glutamate + H2O + NADP+ <-> 2-Oxoglutarate + H+ + NADPH + Ammonium in the cytoplasm. glutamate dehydrogenase (NADP) (EC 1.4.1.4), encoded by IV75_RS00855.
- L-glutamate + H+ -> 4-Aminobutanoate + CO2 in the cytoplasm. Glutamate Decarboxylase (EC 4.1.1.15), encoded by IV75_RS12945 or IV75_RS05810 or IV75_RS04810.